SRR9274739.asm1 (Gibbons-Lab/2021_microbiome_course_data): Aromatic Compounds Degradation, B Ketoadipate pathway
Organism: an organism or community that the file does not name
5 reactions.
The model file names no subsystems; reactions are grouped by the subsystem or pathway that their identifiers have in BiGG, VMH, KEGG or MetaCyc, so a group may be only a fragment of its pathway.

1. 4 hydroxybenzoate NADPHoxygen oxidoreductase  3 hydroxylating (4HBHYOX), EC 1.14.13.2, 1.14.13.33
   4-Hydroxybenzoate + H+ + NADPH + O2 => 3,4-Dihydroxybenzoate + H2O + NADP+  (cytosol)
   Rhea 19477, 19478; KEGG R01298; MetaNetX MNXR95009

2. Protocatechuate 3 4 dioxygenase (PCADYOX), EC 1.13.11.3
   3,4-Dihydroxybenzoate + O2 => Cis,cis-Butadiene-1,2,4-tricarboxylate + 2 H+  (cytosol)
   Rhea 10084, 10085; KEGG R01631; MetaNetX MNXR102399

3. 3 carboxy cis cis muconate cycloisomerase (MUCCY_kt), EC 5.5.1.2
   Cis,cis-Butadiene-1,2,4-tricarboxylate + H+ => 4-Carboxymuconolactone  (cytosol)
   Rhea 23656, 23657; KEGG R03307; MetaNetX MNXR101765

4. 3-oxoadipate enol-lactone hydrolase (OXOAEL), EC 3.1.1.24
   5-Oxo-4,5-dihydrofuran-2-acetate + H2O => 3-Oxoadipate + H+  (cytosol)
   Rhea 10184, 10185; KEGG R02991; MetaNetX MNXR102247

5. 3-oxoadipate CoA-transferase (3OADPCOAT), EC 2.8.3.6
   3-Oxoadipate + Succinyl-CoA => 3-Oxoadipyl-CoA + Succinate  (cytosol)
   Rhea 12048, 12049; KEGG R02990; MetaNetX MNXR94940